One subsystem of new_model_v3 (LewisLabUCSD/celegans_reconciliation), a genome-scale metabolic model of an organism or community that the file does not name: 13 reactions and 1 gene.

- sitosterol → 2 H+ + fucosterol in the cytosol. fucosterol reducatse, no gene assigned.
- H2O + fucosterol → Ethanol + desmosterol in the cytosol. RXN909_194_c, no gene assigned.
- NADP+ + desmosterol → H+ + NADPH + cholesta-5,7,24-trien-3beta-ol in the cytosol. DHCR71_c (EC 1.3.1.21), no gene assigned.
- 2 H2O + NADP+ + cholesta-5,7,24-trien-3beta-ol → H+ + NADPH + O2 + cholesta-7,24-dien-3-beta-ol in the cytosol. RXN909_204_c (EC 1.14.21.6), no gene assigned.
- H+ + NADPH + cholesta-7,24-dien-3-beta-ol → NADP+ + lathosterol in the cytosol. RXN66_321_c (EC 1.3.1.72), encoded by F52H2.6. proteins: F52H2.6
- 5-Methyltetrahydrofolate + lathosterol → 5,6,7,8-Tetrahydrofolate + lophenol in the cytosol. RXN909_196_c, no gene assigned.
- lophenol → 4alpha-Methylcholest-8(14)-en-3beta-ol in the cytosol. RXN909_197_c, no gene assigned.
- 2 H+ + cholesta-5,7,24-trien-3beta-ol → 7-dehydro-cholesterol in the cytosol. RXN909_195_c, no gene assigned.
- 2 H2O + NAD+ + 7-dehydro-cholesterol → H+ + NADH + O2 + lathosterol in the cytosol. RXN909_206_c (EC 1.14.21.6), no gene assigned.
- 2 H2O + NADP+ + 7-dehydro-cholesterol → H+ + NADPH + O2 + lathosterol in the cytosol. RXN909_207_c (EC 1.14.21.6), no gene assigned.
- 2 H2O + NAD+ + cholesta-5,7,24-trien-3beta-ol → H+ + NADH + O2 + cholesta-7,24-dien-3-beta-ol in the cytosol. RXN909_205_c (EC 1.14.21.6), no gene assigned.
- H+ + NADPH + desmosterol → NADP+ + Cholesterol in the cytosol. RXN66_28_c (EC 1.3.1.72), encoded by F52H2.6. proteins: F52H2.6
- NADP+ + Cholesterol → H+ + NADPH + 7-dehydro-cholesterol in the cytosol. 7-dehydrocholesterol reductase (EC 1.3.1.21), no gene assigned.

Subsystem: sitosterol metabolsim